Cardiolipin Biosynthesis CL(18:2(9Z,12Z)/18:1(9Z)/16:1(9Z)/22:5(4Z,7Z,10Z,13Z,16Z)) (PW300828)

Organism: Mus musculus
Category: Metabolic
Propagated by homology from PW219117

Summary:
Cardiolipin (CL) is an important component of the inner mitochondrial membrane where it constitutes about 20% of the total lipid composition. It is essential for the optimal function of numerous enzymes that are involved in mitochondrial energy metabolism (Wikipedia). Cardiolipin biosynthesis occurs mainly in the mitochondria, but there also exists an alternative synthesis route for CDP-diacylglycerol that takes place in the endoplasmic reticulum. This second route may supplement this pathway. All membrane-localized enzymes are coloured dark green in the image. First, dihydroxyacetone phosphate (or glycerone phosphate) from glycolysis is used by the cytosolic enzyme glycerol-3-phosphate dehydrogenase [NAD(+)] to synthesize sn-glycerol 3-phosphate. Second, the mitochondrial outer membrane enzyme glycerol-3-phosphate acyltransferase esterifies an acyl-group to the sn-1 position of sn-glycerol 3-phosphate to form 1-acyl-sn-glycerol 3-phosphate (lysophosphatidic acid or LPA). Third, the enzyme 1-acyl-sn-glycerol-3-phosphate acyltransferase converts LPA into phosphatidic acid (PA or 1,2-diacyl-sn-glycerol 3-phosphate) by esterifying an acyl-group to the sn-2 position of the glycerol backbone. PA is then transferred to the inner mitochondrial membrane to continue cardiolipin synthesis. Fourth, magnesium-dependent phosphatidate cytidylyltransferase catalyzes the conversion of PA into CDP-diacylglycerol. Fifth, CDP-diacylglycerol--glycerol-3-phosphate 3-phosphatidyltransferase synthesizes phosphatidylglycerophosphate (PGP). Sixth, phosphatidylglycerophosphatase and protein-tyrosine phosphatase dephosphorylates PGP to form phosphatidylglycerol (PG). Last, cardiolipin synthase catalyzes the synthesis of cardiolipin by transferring a phosphatidyl group from a second CDP-diacylglycerol to PG. It requires a divalent metal cation cofactor.

Reactions among these elements:
1. Dihydroxyacetone phosphate + NADH => Glycerol 3-phosphate + NAD; catalysed by Glycerol-3-phosphate dehydrogenase [NAD(+)], cytoplasmic (Gpd1)
2. Linoleoyl-CoA + Glycerol 3-phosphate => Coenzyme A + LysoPA(18:2(9Z,12Z)/0:0); catalysed by Glycerol-3-phosphate acyltransferase (Gpam), glycerol-3-phosphate acyltransferase
3. LysoPA(18:2(9Z,12Z)/0:0) + Oleoyl-CoA => PA(18:2(9Z,12Z)/18:1(9Z)) + Coenzyme A; catalysed by 1-Acyl-sn-glycerol-3-phosphate acyltransferase epsilon (Agpat5)
4. Cytidine triphosphate + PA(18:2(9Z,12Z)/18:1(9Z)) => Pyrophosphate + CDP-DG(18:2(9Z,12Z)/18:1(9Z)); catalysed by Phosphatidate cytidylyltransferase 2 (Cds2)
5. CDP-DG(18:2(9Z,12Z)/18:1(9Z)) + Glycerol 3-phosphate => PGP(18:2(9Z,12Z)/18:1(9Z)) + Cytidine monophosphate; catalysed by CDP-diacylglycerol--glycerol-3-phosphate 3-phosphatidyltransferase, mitochondrial (Pgs1)

Proteins:
Glycerol-3-phosphate dehydrogenase [NAD(+)], cytoplasmic (Gpd1, P13707); Glycerol-3-phosphate dehydrogenase [NAD(+)], cytoplasmic (Gpd1, Q5DTS5); 1-Acyl-sn-glycerol-3-phosphate acyltransferase epsilon (Agpat5, Q9D1E8); 1-acyl-sn-glycerol-3-phosphate acyltransferase epsilon (Agpat5, Q8CGN6); Phosphatidate cytidylyltransferase 2 (Cds2, Q99L43); Phosphatidate cytidylyltransferase 2 (Cds2, Q6NSU1); CDP-diacylglycerol--glycerol-3-phosphate 3-phosphatidyltransferase, mitochondrial (Pgs1, Q8BHF7); CDP-diacylglycerol--glycerol-3-phosphate 3-phosphatidyltransferase, mitochondrial (Pgs1, Q8R4R7); Phosphatidylglycerophosphatase and protein-tyrosine phosphatase 1 (Ptpmt1, Q66GT5); Phosphatidylglycerophosphatase and protein-tyrosine phosphatase 1 (Ptpmt1, Q9D622); Glycerol-3-phosphate acyltransferase; Cardiolipin synthase

Genes in the diagram:
Gpam, Crls1

Metabolites:
CDP-DG(16:1(9Z)/22:5(4Z,7Z,10Z,13Z,16Z)); CDP-DG(18:2(9Z,12Z)/18:1(9Z)); Coenzyme A; Cytidine monophosphate; Cytidine triphosphate; Dihydroxyacetone phosphate; Glycerol 3-phosphate; Hydrogen Ion; Linoleoyl-CoA; LysoPA(18:2(9Z,12Z)/0:0); NAD; NADH; Oleoyl-CoA; PA(18:2(9Z,12Z)/18:1(9Z)); PG(16:0/16:0); PGP(18:2(9Z,12Z)/18:1(9Z)); Phosphate; Pyrophosphate; Water